iEco1335_W3110 (cslavenc/allofbiologyateth): Transport, Inner Membrane (part 2 of 2)
Organism: an organism or community that the file does not name
306 reactions and 230 genes.

- L-Histidine [periplasm] + H+ [periplasm] <-> L-Histidine [cytosol] + H+ [cytosol]. L-histidine reversible transport via proton symport (periplasm), encoded by ECK0111.
- H+ [periplasm] + L-Homoserine [cytosol] -> L-Homoserine [periplasm] + H+ [cytosol]. L-homoserineserine efflux via proton symport, encoded by (ECK0802) or (ECK3818).
- 3-(3-hydroxy-phenyl)propionate [periplasm] + H+ [periplasm] <-> H+ [cytosol] + 3-(3-hydroxy-phenyl)propionate [cytosol]. 3-(3-hydroxyphenyl)propionate transport via proton symport, reversible (periplasm), encoded by ECK0350.
- Hypoxanthine [periplasm] <-> Hypoxanthine [cytosol]. Hypoxanthine transport (periplasm), encoded by NONE.
- H+ [periplasm] + L-Idonate [periplasm] <-> L-Idonate [cytosol] + H+ [cytosol]. L-idonate transport via proton symport, reversible (periplasm), encoded by ECK4258.
- ATP [cytosol] + L-Isoleucine [periplasm] + H2O [cytosol] -> L-Isoleucine [cytosol] + H+ [cytosol] + ADP [cytosol] + Phosphate [cytosol]. L-isoleucine transport via ABC system (periplasm), encoded by ECK3438 and ECK3439 and ECK3440 and ECK3441 and ECK3444.
- H+ [periplasm] + L-Isoleucine [periplasm] <-> L-Isoleucine [cytosol] + H+ [cytosol]. L-isoleucine reversible transport via proton symport (periplasm), encoded by ECK0395.
- Sodium [periplasm] + myo-Inositol [periplasm] -> Sodium [cytosol] + myo-Inositol [cytosol]. Na+/myo-inositol symporter (periplasm), encoded by ECK3670.
- Inosine [periplasm] + H+ [periplasm] -> Inosine [cytosol] + H+ [cytosol]. inosine transport in via proton symport (periplasm), encoded by ECK2959.
- Inosine [periplasm] + H+ [periplasm] <-> Inosine [cytosol] + H+ [cytosol]. inosine transport in via proton symport, reversible (periplasm), encoded by ECK2400.
- ATP [cytosol] + H2O [cytosol] + Isethionic acid [periplasm] -> H+ [cytosol] + Phosphate [cytosol] + ADP [cytosol] + Isethionic acid [cytosol]. isethionate transport via ABC system (periplasm), encoded by (ECK0362 and ECK0363 and ECK0364) or (ECK0924 and ECK0925 and ECK0927).
- ATP [cytosol] + KDO(2)-lipid IV(A) [cytosol] + H2O [cytosol] -> H+ [cytosol] + KDO(2)-lipid IV(A) [periplasm] + ADP [cytosol] + Phosphate [cytosol]. KDO(2)-lipid IV A transport via ABC system (periplasm), encoded by ECK0905.
- ATP [cytosol] + H2O [cytosol] + L-Leucine [periplasm] -> H+ [cytosol] + ADP [cytosol] + Phosphate [cytosol] + L-Leucine [cytosol]. L-leucine transport via ABC system (periplasm), encoded by (ECK3438 and ECK3439 and ECK3440 and ECK3441 and ECK3442) or (ECK3438 and ECK3439 and ECK3440 and ECK3441 and ECK3444).
- H+ [periplasm] + L-Leucine [periplasm] <-> H+ [cytosol] + L-Leucine [cytosol]. L-leucine reversible transport via proton symport (periplasm), encoded by ECK0395.
- L-Lyxose [periplasm] + H+ [periplasm] -> L-Lyxose [cytosol] + H+ [cytosol]. L-Lyxose transport via proton symport (periplasm), encoded by ECK3900.
- L-Lactate [periplasm] + H+ [periplasm] <-> H+ [cytosol] + L-Lactate [cytosol]. L-lactate reversible transport via proton symport (periplasm), encoded by NONE.
- 2 H+ [periplasm] + D-Malate [periplasm] -> D-Malate [cytosol] + 2 H+ [cytosol]. D-Malate transport via proton symport (2 H) (periplasm), encoded by ECK3513.
- 2 H+ [periplasm] + L-Malate [periplasm] -> 2 H+ [cytosol] + L-Malate [cytosol]. Malate transport via proton symport (2 H) (periplasm), encoded by ECK3513.
- 3 H+ [periplasm] + L-Malate [periplasm] -> 3 H+ [cytosol] + L-Malate [cytosol]. Malate transport via proton symport (3 H) (periplasm), encoded by ECK4116.
- ATP [cytosol] + Maltose [periplasm] + H2O [cytosol] -> H+ [cytosol] + ADP [cytosol] + Phosphate [cytosol] + Maltose [cytosol]. maltose transport via ABC system (periplasm), encoded by ECK4024 and ECK4025 and ECK4026 and ECK4027.
- ATP [cytosol] + Maltohexaose [periplasm] + H2O [cytosol] -> Maltohexaose [cytosol] + H+ [cytosol] + ADP [cytosol] + Phosphate [cytosol]. maltohexaose transport via ABC system (periplasm), encoded by ECK4024 and ECK4025 and ECK4026 and ECK4027.
- ATP [cytosol] + Maltopentaose [periplasm] + H2O [cytosol] -> Maltopentaose [cytosol] + H+ [cytosol] + ADP [cytosol] + Phosphate [cytosol]. maltopentaose transport via ABC system (periplasm), encoded by ECK4024 and ECK4025 and ECK4026 and ECK4027.
- Phosphoenolpyruvate [cytosol] + Maltose [periplasm] -> Maltose 6'-phosphate [cytosol] + Pyruvate [cytosol]. maltose transport via PEP:Pyr PTS (periplasm), encoded by ECK1616 and ECK2410 and ECK2411 and ECK2412.
- ATP [cytosol] + Maltotriose [periplasm] + H2O [cytosol] -> H+ [cytosol] + Phosphate [cytosol] + ADP [cytosol] + Maltotriose [cytosol]. Maltotriose transport via ABC system (periplasm), encoded by ECK4024 and ECK4025 and ECK4026 and ECK4027.
- Maltotetraose [periplasm] + ATP [cytosol] + H2O [cytosol] -> H+ [cytosol] + Phosphate [cytosol] + ADP [cytosol] + Maltotetraose [cytosol]. maltotetraose transport via ABC system (periplasm), encoded by ECK4024 and ECK4025 and ECK4026 and ECK4027.
- 2 Phosphate [cytosol] + D-Mannose 6-phosphate [periplasm] -> 2 Phosphate [periplasm] + D-Mannose 6-phosphate [cytosol]. Mannose-6-phosphate transport via phosphate antiport (periplasm), encoded by ECK3657.
- Phosphoenolpyruvate [cytosol] + 2(alpha-D-Mannosyl)-D-glycerate [periplasm] -> 2(alpha-D-Mannosyl-6-phosphate)-D-glycerate [cytosol] + Pyruvate [cytosol]. 2-O-alpha-mannosyl-D-glycerate transport via PEP:Pyr PTS (periplasm), encoded by ECK0719 and ECK2410 and ECK2411.
- Phosphoenolpyruvate [cytosol] + D-Mannose [periplasm] -> D-Mannose 6-phosphate [cytosol] + Pyruvate [cytosol]. D-mannose transport via PEP:Pyr PTS (periplasm), encoded by ECK1815 and ECK1816 and ECK1817 and ECK2410 and ECK2411.
- L-Methionine [periplasm] + ATP [cytosol] + H2O [cytosol] -> H+ [cytosol] + L-Methionine [cytosol] + ADP [cytosol] + Phosphate [cytosol]. L-methionine transport via ABC system (periplasm), encoded by ECK0197 and ECK0198 and ECK0199.
- ATP [cytosol] + D-Methionine [periplasm] + H2O [cytosol] -> D-Methionine [cytosol] + H+ [cytosol] + ADP [cytosol] + Phosphate [cytosol]. D-methionine transport via ABC system (periplasm), encoded by ECK0197 and ECK0198 and ECK0199.
- ATP [cytosol] + L-Methionine Sulfoxide [periplasm] + H2O [cytosol] -> H+ [cytosol] + ADP [cytosol] + L-Methionine Sulfoxide [cytosol] + Phosphate [cytosol]. L-methionine S-oxide transport via ABC system (periplasm), encoded by NONE.
- ATP [cytosol] + L-methionine-R-sulfoxide [periplasm] + H2O [cytosol] -> H+ [cytosol] + ADP [cytosol] + Phosphate [cytosol] + L-methionine-R-sulfoxide [cytosol]. L-methionine R-oxide transport via ABC system (periplasm), encoded by NONE.
- H+ [periplasm] + S-Methyl-L-methionine [periplasm] -> S-Methyl-L-methionine [cytosol] + H+ [cytosol]. S-methylmethionine permease (periplasm), encoded by ECK0262.
- Phosphoenolpyruvate [cytosol] + D-Mannitol [periplasm] -> D-Mannitol 1-phosphate [cytosol] + Pyruvate [cytosol]. mannitol transport via PEP:Pyr PTS (periplasm), encoded by ECK2410 and ECK2411 and ECK3588.
- H+ [periplasm] + Mn2+ [periplasm] -> Mn2+ [cytosol] + H+ [cytosol]. manganese (Mn+2) transport in via proton symport (periplasm), encoded by ECK2387.
- ATP [cytosol] + methanesulfonate [periplasm] + H2O [cytosol] -> methanesulfonate [cytosol] + H+ [cytosol] + ADP [cytosol] + Phosphate [cytosol]. methanesulfonate transport via ABC system (periplasm), encoded by ECK0924 and ECK0925 and ECK0927.
- Nicotinate [periplasm] -> Nicotinate [cytosol]. Nicotinic acid uptake (periplasm), encoded by NONE.
- NMN [periplasm] -> NMN [cytosol]. NMN permease (periplasm), encoded by ECK0740.
- NMN [periplasm] + H2O [cytosol] -> alpha-D-Ribose 5-phosphate [cytosol] + Nicotinamide [cytosol] + H+ [cytosol]. NMN transport via NMN glycohydrolase (periplasm) (EC 3.2.2.14), encoded by NONE.
- 2 H+ [periplasm] + Orotate [periplasm] -> Orotate [cytosol] + 2 H+ [cytosol]. Orotate transport via proton symport (2 H) (periplasm), encoded by ECK3513.
- ATP [cytosol] + 1,2-didodecanoyl-sn-glycerol 3-phosphate [cytosol] + H2O [cytosol] -> H+ [cytosol] + 1,2-didodecanoyl-sn-glycerol 3-phosphate [periplasm] + ADP [cytosol] + Phosphate [cytosol]. phosphatidate transport via ABC system (n-C12:0, periplasm), encoded by ECK0905.
- ATP [cytosol] + 1,2-ditetradecanoyl-sn-glycerol 3-phosphate [cytosol] + H2O [cytosol] -> H+ [cytosol] + Phosphate [cytosol] + ADP [cytosol] + 1,2-ditetradecanoyl-sn-glycerol 3-phosphate [periplasm]. phosphatidate transport via ABC system (n-C14:0, periplasm), encoded by ECK0905.
- ATP [cytosol] + 1,2-ditetradec-7-enoyl-sn-glycerol 3-phosphate [cytosol] + H2O [cytosol] -> H+ [cytosol] + 1,2-ditetradec-7-enoyl-sn-glycerol 3-phosphate [periplasm] + ADP [cytosol] + Phosphate [cytosol]. phosphatidate transport via ABC system (n-C14:1, periplasm), encoded by ECK0905.
- 1,2-dihexadecanoyl-sn-glycerol 3-phosphate [cytosol] + ATP [cytosol] + H2O [cytosol] -> 1,2-dihexadecanoyl-sn-glycerol 3-phosphate [periplasm] + H+ [cytosol] + ADP [cytosol] + Phosphate [cytosol]. phosphatidate transport via ABC system (n-C16:0, periplasm), encoded by ECK0905.
- ATP [cytosol] + 1,2-dihexadec-9-enoyl-sn-glycerol 3-phosphate [cytosol] + H2O [cytosol] -> H+ [cytosol] + Phosphate [cytosol] + ADP [cytosol] + 1,2-dihexadec-9-enoyl-sn-glycerol 3-phosphate [periplasm]. phosphatidate transport via ABC system (n-C16:1, periplasm), encoded by ECK0905.
- 1,2-dioctadecanoyl-sn-glycerol 3-phosphate [cytosol] + ATP [cytosol] + H2O [cytosol] -> H+ [cytosol] + Phosphate [cytosol] + ADP [cytosol] + 1,2-dioctadecanoyl-sn-glycerol 3-phosphate [periplasm]. phosphatidate transport via ABC system (n-C18:0, periplasm), encoded by ECK0905.
- ATP [cytosol] + 1,2-dioctadec-11-enoyl-sn-glycerol 3-phosphate [cytosol] + H2O [cytosol] -> 1,2-dioctadec-11-enoyl-sn-glycerol 3-phosphate [periplasm] + H+ [cytosol] + ADP [cytosol] + Phosphate [cytosol]. phosphatidate transport via ABC system (n-C18:1, periplasm), encoded by ECK0905.
- H+ [periplasm] + Phenylacetaldehyde [periplasm] <-> Phenylacetaldehyde [cytosol] + H+ [cytosol]. phenylacetaldehyde reversible transport via proton symport (periplasm), encoded by NONE.
- ATP [cytosol] + phosphatidylethanolamine (didodecanoyl, n-C12:0) [cytosol] + H2O [cytosol] -> phosphatidylethanolamine (didodecanoyl, n-C12:0) [periplasm] + H+ [cytosol] + ADP [cytosol] + Phosphate [cytosol]. phosphatidylethanolamine transport via ABC system (n-C12:0, periplasm), encoded by ECK0905.
- phosphatidylethanolamine (ditetradecanoyl, n-C14:0) [cytosol] + ATP [cytosol] + H2O [cytosol] -> H+ [cytosol] + phosphatidylethanolamine (ditetradecanoyl, n-C14:0) [periplasm] + ADP [cytosol] + Phosphate [cytosol]. phosphatidylethanolamine transport via ABC system (n-C14:0, periplasm), encoded by ECK0905.
- ATP [cytosol] + phosphatidylethanolamine (ditetradec-7-enoyl, n-C14:1) [cytosol] + H2O [cytosol] -> phosphatidylethanolamine (ditetradec-7-enoyl, n-C14:1) [periplasm] + H+ [cytosol] + ADP [cytosol] + Phosphate [cytosol]. phosphatidylethanolamine transport via ABC system (n-C14:1, periplasm), encoded by ECK0905.
- phosphatidylethanolamine (dihexadecanoyl, n-C16:0) [cytosol] + ATP [cytosol] + H2O [cytosol] -> H+ [cytosol] + ADP [cytosol] + phosphatidylethanolamine (dihexadecanoyl, n-C16:0) [periplasm] + Phosphate [cytosol]. phosphatidylethanolamine transport via ABC system (n-C16:0, periplasm), encoded by ECK0905.
- ATP [cytosol] + H2O [cytosol] + phosphatidylethanolamine (dihexadec-9enoyl, n-C16:1) [cytosol] -> H+ [cytosol] + ADP [cytosol] + Phosphate [cytosol] + phosphatidylethanolamine (dihexadec-9enoyl, n-C16:1) [periplasm]. phosphatidylethanolamine transport via ABC system (n-C16:1, periplasm), encoded by ECK0905.
- phosphatidylethanolamine (dioctadecanoyl, n-C18:0) [cytosol] + ATP [cytosol] + H2O [cytosol] -> H+ [cytosol] + phosphatidylethanolamine (dioctadecanoyl, n-C18:0) [periplasm] + ADP [cytosol] + Phosphate [cytosol]. phosphatidylethanolamine transport via ABC system (n-C18:0, periplasm), encoded by ECK0905.
- ATP [cytosol] + phosphatidylethanolamine (dioctadec-11-enoyl, n-C18:1) [cytosol] + H2O [cytosol] -> phosphatidylethanolamine (dioctadec-11-enoyl, n-C18:1) [periplasm] + ADP [cytosol] + Phosphate [cytosol] + H+ [cytosol]. phosphatidylethanolamine transport via ABC system (n-C18:1, periplasm), encoded by ECK0905.
- ATP [cytosol] + Phosphatidylglycerol (didodecanoyl, n-C12:0) [cytosol] + H2O [cytosol] -> H+ [cytosol] + Phosphate [cytosol] + ADP [cytosol] + Phosphatidylglycerol (didodecanoyl, n-C12:0) [periplasm]. phosphatidylglycerol transport via ABC system (n-C12:0, periplasm), encoded by ECK0905.
- ATP [cytosol] + Phosphatidylglycerol (ditetradecanoyl, n-C14:0) [cytosol] + H2O [cytosol] -> H+ [cytosol] + Phosphate [cytosol] + ADP [cytosol] + Phosphatidylglycerol (ditetradecanoyl, n-C14:0) [periplasm]. phosphatidylglycerol transport via ABC system (n-C14:0, periplasm), encoded by ECK0905.
- ATP [cytosol] + Phosphatidylglycerol (ditetradec-7-enoyl, n-C14:1) [cytosol] + H2O [cytosol] -> Phosphatidylglycerol (ditetradec-7-enoyl, n-C14:1) [periplasm] + H+ [cytosol] + ADP [cytosol] + Phosphate [cytosol]. phosphatidylglycerol transport via ABC system (n-C14:1, periplasm), encoded by ECK0905.
- Phosphatidylglycerol (dihexadecanoyl, n-C16:0) [cytosol] + ATP [cytosol] + H2O [cytosol] -> H+ [cytosol] + Phosphatidylglycerol (dihexadecanoyl, n-C16:0) [periplasm] + ADP [cytosol] + Phosphate [cytosol]. phosphatidylglycerol transport via ABC system (n-C16:0, periplasm), encoded by ECK0905.
- ATP [cytosol] + Phosphatidylglycerol (dihexadec-9-enoyl, n-C16:1) [cytosol] + H2O [cytosol] -> Phosphatidylglycerol (dihexadec-9-enoyl, n-C16:1) [periplasm] + H+ [cytosol] + ADP [cytosol] + Phosphate [cytosol]. phosphatidylglycerol transport via ABC system (n-C16:1, periplasm), encoded by ECK0905.
- ATP [cytosol] + Phosphatidylglycerol (dioctadecanoyl, n-C18:0) [cytosol] + H2O [cytosol] -> H+ [cytosol] + Phosphatidylglycerol (dioctadecanoyl, n-C18:0) [periplasm] + ADP [cytosol] + Phosphate [cytosol]. phosphatidylglycerol transport via ABC system (n-C18:0, periplasm), encoded by ECK0905.
- ATP [cytosol] + Phosphatidylglycerol (dioctadec-11-enoyl, n-C18:1) [cytosol] + H2O [cytosol] -> H+ [cytosol] + Phosphate [cytosol] + ADP [cytosol] + Phosphatidylglycerol (dioctadec-11-enoyl, n-C18:1) [periplasm]. phosphatidylglycerol transport via ABC system (n-C18:1, periplasm), encoded by ECK0905.
- ATP [cytosol] + Phosphatidylglycerophosphate (didodecanoyl, n-C12:0) [cytosol] + H2O [cytosol] -> H+ [cytosol] + Phosphate [cytosol] + ADP [cytosol] + Phosphatidylglycerophosphate (didodecanoyl, n-C12:0) [periplasm]. phosphatidylglycerophosphate transport via ABC system (n-C12:0, periplasm), encoded by ECK0905.
- Phosphatidylglycerophosphate (ditetradecanoyl, n-C14:0) [cytosol] + ATP [cytosol] + H2O [cytosol] -> H+ [cytosol] + Phosphatidylglycerophosphate (ditetradecanoyl, n-C14:0) [periplasm] + ADP [cytosol] + Phosphate [cytosol]. phosphatidylglycerophosphate transport via ABC system (n-C14:0, periplasm), encoded by ECK0905.
- ATP [cytosol] + Phosphatidylglycerophosphate (ditetradec-7-enoyl, n-C14:1) [cytosol] + H2O [cytosol] -> H+ [cytosol] + Phosphatidylglycerophosphate (ditetradec-7-enoyl, n-C14:1) [periplasm] + Phosphate [cytosol] + ADP [cytosol]. phosphatidylglycerophosphate transport via ABC system (n-C14:1, periplasm), encoded by ECK0905.
- ATP [cytosol] + Phosphatidylglycerophosphate (dihexadecanoyl, n-C16:0) [cytosol] + H2O [cytosol] -> H+ [cytosol] + ADP [cytosol] + Phosphate [cytosol] + Phosphatidylglycerophosphate (dihexadecanoyl, n-C16:0) [periplasm]. phosphatidylglycerophosphate transport via ABC system (n-C16:0, periplasm), encoded by ECK0905.
- ATP [cytosol] + Phosphatidylglycerophosphate (dihexadec-9-enoyl, n-C16:1) [cytosol] + H2O [cytosol] -> H+ [cytosol] + Phosphatidylglycerophosphate (dihexadec-9-enoyl, n-C16:1) [periplasm] + ADP [cytosol] + Phosphate [cytosol]. phosphatidylglycerophosphate transport via ABC system (n-C16:1, periplasm), encoded by ECK0905.
- ATP [cytosol] + Phosphatidylglycerophosphate (dioctadecanoyl, n-C18:0) [cytosol] + H2O [cytosol] -> H+ [cytosol] + ADP [cytosol] + Phosphatidylglycerophosphate (dioctadecanoyl, n-C18:0) [periplasm] + Phosphate [cytosol]. phosphatidylglycerophosphate transport via ABC system (n-C18:0, periplasm), encoded by ECK0905.
- ATP [cytosol] + Phosphatidylglycerophosphate (dioctadec-11-enoyl, n-C18:1) [cytosol] + H2O [cytosol] -> H+ [cytosol] + Phosphate [cytosol] + ADP [cytosol] + Phosphatidylglycerophosphate (dioctadec-11-enoyl, n-C18:1) [periplasm]. phosphatidylglycerophosphate transport via ABC system (n-C18:1, periplasm), encoded by ECK0905.
- ATP [cytosol] + Protoheme [cytosol] + H2O [cytosol] -> H+ [cytosol] + Protoheme [periplasm] + ADP [cytosol] + Phosphate [cytosol]. protoheme transport via ABC system (periplasm), encoded by ECK2191 and ECK2192 and ECK2193.
- H+ [periplasm] + L-Phenylalanine [periplasm] <-> L-Phenylalanine [cytosol] + H+ [cytosol]. L-phenylalanine reversible transport via proton symport (periplasm), encoded by (ECK0568) or (ECK0111).
- (R)-Pantothenate [periplasm] + Sodium [periplasm] -> Sodium [cytosol] + (R)-Pantothenate [cytosol]. Pantothenate sodium symporter (periplasm), encoded by ECK3245.
- Propanal [cytosol] <-> Propanal [periplasm]. propanal transport via channel (periplasm), encoded by NONE.
- Propionate (n-C3:0) [periplasm] + Sodium [periplasm] -> Sodium [cytosol] + Propionate (n-C3:0) [cytosol]. Na+/Propionate symporter (periplasm), encoded by ECK1006.
- H+ [periplasm] + Phenylpropanoate [periplasm] <-> H+ [cytosol] + Phenylpropanoate [cytosol]. 3-phenylpropionate transport via proton symport, reversible (periplasm), encoded by ECK2533.
- ATP [cytosol] + L-Proline [periplasm] + H2O [cytosol] -> H+ [cytosol] + Phosphate [cytosol] + ADP [cytosol] + L-Proline [cytosol]. L-proline transport via ABC system (periplasm), encoded by ECK2671 and ECK2672 and ECK2673.
- H+ [periplasm] + L-Proline [periplasm] <-> L-Proline [cytosol] + H+ [cytosol]. L-proline reversible transport via proton symport (periplasm), encoded by ECK4104.
- ATP [cytosol] + L-Prolinylglycine [periplasm] + H2O [cytosol] -> L-Prolinylglycine [cytosol] + H+ [cytosol] + ADP [cytosol] + Phosphate [cytosol]. L-Prolinylglycine (Pro-Gly) transport via ABC system (periplasm), encoded by ECK3527 and ECK3528 and ECK3529 and ECK3530 and ECK3531.
- Sodium [periplasm] + L-Proline [periplasm] -> L-Proline [cytosol] + Sodium [cytosol]. Na+/Proline-L symporter (periplasm), encoded by ECK1006.
- psicoselysine [periplasm] + H+ [periplasm] -> H+ [cytosol] + psicoselysine [cytosol]. psicoselysine transport via proton symport (periplasm), encoded by ECK3358.
- Putrescine [periplasm] + ATP [cytosol] + H2O [cytosol] -> H+ [cytosol] + Phosphate [cytosol] + ADP [cytosol] + Putrescine [cytosol]. putrescine transport via ABC system (periplasm), encoded by (ECK0845 and ECK0846 and ECK0847 and ECK0848) or (ECK1109 and ECK1110 and ECK1111 and ECK1112) or (ECK1434 and ECK1435 and ECK1436 and ECK1437).
- Ornithine [cytosol] + Putrescine [periplasm] <-> Ornithine [periplasm] + Putrescine [cytosol]. putrescine/ornithine antiporter (periplasm), encoded by ECK0680.
- Ornithine [cytosol] + L-Arginine [periplasm] <-> L-Arginine [cytosol] + Ornithine [periplasm]. arginine/ornithine antiporter (periplasm), encoded by ECK1600.
- Agmatine [cytosol] + L-Arginine [periplasm] <-> L-Arginine [cytosol] + Agmatine [periplasm]. Arginine/agmatine antiport (periplasm), encoded by ECK4108.
- H+ [periplasm] + L-Arginine [cytosol] -> L-Arginine [periplasm] + H+ [cytosol]. L-arginine transport out via proton antiport (cytoplasm to periplasm), encoded by ECK2919.
- L-Arginine [periplasm] + ATP [cytosol] + H2O [cytosol] -> H+ [cytosol] + Phosphate [cytosol] + ADP [cytosol] + L-Arginine [cytosol]. L-arginine transport via ABC system (periplasm), encoded by (ECK2300 and ECK2301 and ECK2302 and ECK2304) or (ECK0851 and ECK0852 and ECK0853 and ECK0854 and ECK0855).
- ATP [cytosol] + Ornithine [periplasm] + H2O [cytosol] -> Ornithine [cytosol] + H+ [cytosol] + ADP [cytosol] + Phosphate [cytosol]. ornithine transport via ABC system (periplasm), encoded by ECK2300 and ECK2301 and ECK2302 and ECK2304.
- Putrescine [periplasm] + H+ [periplasm] -> H+ [cytosol] + Putrescine [cytosol]. putrescine transport in via proton symport, encoded by (ECK1291) or (ECK0680).
- ATP [cytosol] + D-Ribose [periplasm] + H2O [cytosol] -> H+ [cytosol] + D-Ribose [cytosol] + ADP [cytosol] + Phosphate [cytosol]. D-ribose transport via ABC system (periplasm), encoded by (ECK4223 and ECK4224 and ECK4225 and ECK4226) or (ECK3742 and ECK3743 and ECK3744 and ECK3745) or (ECK4079 and ECK4080 and ECK4081).
- H+ [periplasm] + L-Rhamnose [periplasm] -> L-Rhamnose [cytosol] + H+ [cytosol]. L-rhamnose transport via proton symport (periplasm), encoded by ECK3900.
- Phosphoenolpyruvate [cytosol] + D-Sorbitol [periplasm] -> D-Sorbitol 6-phosphate [cytosol] + Pyruvate [cytosol]. D-sorbitol transport via PEP:Pyr PTS (periplasm), encoded by ECK2410 and ECK2411 and ECK2697 and ECK2698 and ECK2699.
- H+ [periplasm] + L-Serine [periplasm] <-> H+ [cytosol] + L-Serine [cytosol]. L-serine reversible transport via proton symport (periplasm), encoded by (ECK2791) or (ECK3105).
- Sodium [periplasm] + L-Serine [periplasm] -> L-Serine [cytosol] + Sodium [cytosol]. L-serine via sodium symport (periplasm), encoded by ECK3080.
- Shikimate [periplasm] + H+ [periplasm] -> Shikimate [cytosol] + H+ [cytosol]. shikimate transport in via proton symport (periplasm), encoded by ECK1976.
- ATP [cytosol] + Spermidine [periplasm] + H2O [cytosol] -> H+ [cytosol] + Spermidine [cytosol] + ADP [cytosol] + Phosphate [cytosol]. spermidine transport via ABC system (periplasm), encoded by (ECK1434 and ECK1435 and ECK1436 and ECK1437) or (ECK1109 and ECK1110 and ECK1111 and ECK1112).
- Phosphoenolpyruvate [cytosol] + Sucrose [periplasm] -> Pyruvate [cytosol] + Sucrose 6-phosphate [cytosol]. sucrose transport via PEP:Pyr  (periplasm), encoded by ECK2410 and ECK2411 and ECK2412 and ECK2424.
- ATP [cytosol] + H2O [cytosol] + sulfoacetate [periplasm] -> H+ [cytosol] + Phosphate [cytosol] + ADP [cytosol] + sulfoacetate [cytosol]. sulfoacetate transport via ABC system (periplasm), encoded by ECK0924 and ECK0925 and ECK0927.
- Taurine [periplasm] + ATP [cytosol] + H2O [cytosol] -> H+ [cytosol] + Taurine [cytosol] + ADP [cytosol] + Phosphate [cytosol]. taurine transport via ABC system (periplasm), encoded by ECK0362 and ECK0363 and ECK0364.
- protein disulfide isomerase II (oxidized) [periplasm] + fused thiol:disulfide interchange protein (reduced) [cytosol] -> protein disulfide isomerase II (reduced) [periplasm] + fused thiol:disulfide interchange protein (oxidized) [cytosol]. thiol:disulfide reductase (DsbC), encoded by ECK2888 and ECK4130.
- fused thiol:disulfide interchange protein (reduced) [cytosol] + periplasmic disulfide isomerase/thiol-disulphide oxidase (oxidized) [periplasm] -> fused thiol:disulfide interchange protein (oxidized) [cytosol] + periplasmic disulfide isomerase/thiol-disulphide oxidase (reduced) [periplasm]. thiol:disulfide reductase (DsbG), encoded by ECK0598 and ECK4130.
- ATP [cytosol] + Thiamin [periplasm] + H2O [cytosol] -> H+ [cytosol] + ADP [cytosol] + Thiamin [cytosol] + Phosphate [cytosol]. thiamine transport via ABC system (periplasm), encoded by ECK0067 and ECK0068 and ECK0069.
- H+ [periplasm] + Thymidine [periplasm] -> Thymidine [cytosol] + H+ [cytosol]. thymidine transport in via proton symport (periplasm), encoded by (ECK2388) or (ECK2959).
- H+ [periplasm] + Thymidine [periplasm] <-> Thymidine [cytosol] + H+ [cytosol]. thymidine transport in via proton symport, reversible (periplasm), encoded by ECK2400.
- Thymine [cytosol] + H+ [periplasm] -> H+ [cytosol] + Thymine [periplasm]. thymine transport out via proton antiport (periplasm), encoded by NONE.
- Phosphoenolpyruvate [cytosol] + Trehalose [periplasm] -> Pyruvate [cytosol] + alpha,alpha'-Trehalose 6-phosphate [cytosol]. trehalose transport via PEP:Pyr PTS (periplasm), encoded by ECK2410 and ECK2411 and ECK2412 and ECK4235.
- H+ [periplasm] + L-Tryptophan [periplasm] <-> L-Tryptophan [cytosol] + H+ [cytosol]. L-tryptophan reversible transport via proton symport (periplasm), encoded by (ECK0111) or (ECK3149) or (ECK3702).
- H+ [periplasm] + L-Tyrosine [periplasm] <-> L-Tyrosine [cytosol] + H+ [cytosol]. L-tyrosine reversible transport via proton symport (periplasm), encoded by (ECK1906) or (ECK0111) or (ECK0568).
- Uracil [periplasm] + H+ [periplasm] -> Uracil [cytosol] + H+ [cytosol]. uracil transport in via proton symport (periplasm), encoded by ECK2493.
- Uracil [periplasm] + H+ [periplasm] <-> Uracil [cytosol] + H+ [cytosol]. uracil transport in via proton symport, reversible (periplasm), encoded by ECK0997.
- Urea [periplasm] <-> Urea [cytosol]. Urea transport via facilitate diffusion (periplasm), encoded by ECK3919.
- Uridine [periplasm] + H+ [periplasm] -> Uridine [cytosol] + H+ [cytosol]. uridine transport in via proton symport (periplasm), encoded by (ECK2388) or (ECK2959).
- Uridine [periplasm] + H+ [periplasm] <-> Uridine [cytosol] + H+ [cytosol]. uridine transport in via proton symport, reversible (periplasm), encoded by ECK2400.
- L-Valine [periplasm] + ATP [cytosol] + H2O [cytosol] -> H+ [cytosol] + Phosphate [cytosol] + ADP [cytosol] + L-Valine [cytosol]. L-valine transport via ABC system (periplasm), encoded by ECK3438 and ECK3439 and ECK3440 and ECK3441 and ECK3444.
- L-Valine [periplasm] + H+ [periplasm] <-> H+ [cytosol] + L-Valine [cytosol]. L-valine reversible transport via proton symport (periplasm), encoded by ECK0395.
- H+ [periplasm] + Xanthine [periplasm] -> Xanthine [cytosol] + H+ [cytosol]. xanthine transport in via proton symport (periplasm), encoded by ECK3644.
- Xanthine [periplasm] <-> Xanthine [cytosol]. xanthine reversible transport (periplasm), encoded by NONE.
- H+ [periplasm] + Xanthosine [periplasm] <-> Xanthosine [cytosol] + H+ [cytosol]. Xanthosine transport via proton symport (periplasm), encoded by ECK2400.
- ATP [cytosol] + D-Xylose [periplasm] + H2O [cytosol] -> H+ [cytosol] + D-Xylose [cytosol] + ADP [cytosol] + Phosphate [cytosol]. D-xylose transport via ABC system (periplasm), encoded by ECK3555 and ECK3556 and ECK3557.
- H+ [periplasm] + D-Xylose [periplasm] -> D-Xylose [cytosol] + H+ [cytosol]. D-xylose transport in via proton symport (periplasm), encoded by ECK4023.
- L-Xylulose [periplasm] + H+ [periplasm] -> H+ [cytosol] + L-Xylulose [cytosol]. L-xylulose transport in via proton symport (periplasm), encoded by ECK3566 and ECK3567 and ECK3568.
- L-Arabinose [periplasm] + ATP [cytosol] + H2O [cytosol] -> H+ [cytosol] + L-Arabinose [cytosol] + ADP [cytosol] + Phosphate [cytosol]. L-arabinose transport via ABC system (periplasm), encoded by ECK1897 and ECK1898 and ECK1899.
- L-Arabinose [periplasm] + H+ [periplasm] <-> H+ [cytosol] + L-Arabinose [cytosol]. L-arabinose transport via proton symport (periplasm), encoded by ECK2839.
- H+ [periplasm] + L-Arabinose [cytosol] -> L-Arabinose [periplasm] + H+ [cytosol]. L-arabinose transport via proton antiport (periplasm), encoded by ECK1521.
- L-Lysine [periplasm] + H+ [periplasm] + 1,5-Diaminopentane [cytosol] -> L-Lysine [cytosol] + H+ [cytosol] + 1,5-Diaminopentane [periplasm]. Lysine/Cadaverine antiporter (periplasm), encoded by ECK4126.
- H+ [periplasm] + L-Lysine [cytosol] -> H+ [cytosol] + L-Lysine [periplasm]. L-lysine transport out via proton antiport (cytoplasm to periplasm), encoded by ECK2919.
- ATP [cytosol] + L-Lysine [periplasm] + H2O [cytosol] -> L-Lysine [cytosol] + H+ [cytosol] + ADP [cytosol] + Phosphate [cytosol]. L-lysine transport via ABC system (periplasm), encoded by ECK2300 and ECK2301 and ECK2302 and ECK2304.
- H+ [periplasm] + L-Lysine [periplasm] -> L-Lysine [cytosol] + H+ [cytosol]. L-lysine transport in via proton symport (periplasm), encoded by ECK2149.
- ATP [cytosol] + D-Carnitine [periplasm] + H2O [cytosol] -> D-Carnitine [cytosol] + H+ [cytosol] + ADP [cytosol] + Phosphate [cytosol]. D-carnitine transport via ABC system (periplasm), encoded by ECK2671 and ECK2672 and ECK2673.
- H+ [periplasm] + D-Carnitine [periplasm] <-> D-Carnitine [cytosol] + H+ [cytosol]. D-carnitine outward transport (H+ antiport), encoded by ECK4104.
- L-Carnitine [periplasm] + D-Carnitine [cytosol] -> D-Carnitine [periplasm] + L-Carnitine [cytosol]. L-carnitine/D-carnitine antiporter (periplasm), encoded by ECK0041.
- ATP [cytosol] + L-Cysteine [cytosol] + H2O [cytosol] -> H+ [cytosol] + Phosphate [cytosol] + ADP [cytosol] + L-Cysteine [periplasm]. L-cysteine export via ABC system (cytoplasm to periplasm), encoded by ECK0877 and ECK0878.
- ATP [cytosol] + L-Cysteine [periplasm] + H2O [cytosol] -> H+ [cytosol] + L-Cysteine [cytosol] + Phosphate [cytosol] + ADP [cytosol]. L-cysteine uptake via ABC system (periplasm), encoded by NONE.
- L-Cysteine [cytosol] -> L-Cysteine [periplasm]. L-cysteine export via facilitated transport, encoded by (ECK2576) or (ECK1526).
- H+ [periplasm] + Formate [periplasm] -> Formate [cytosol] + H+ [cytosol]. formate transport via proton symport (uptake only, periplasm), encoded by (ECK0895) or (ECK2488).
- Formate [cytosol] -> Formate [periplasm]. formate transport via diffusion (cytoplasm to periplasm), encoded by (ECK0895) or (ECK2488).
- ATP [cytosol] + Reduced glutathione [cytosol] + H2O [cytosol] -> Reduced glutathione [periplasm] + H+ [cytosol] + Phosphate [cytosol] + ADP [cytosol]. glutathione export via ABC system (cytoplasm to periplasm), encoded by ECK0877 and ECK0878.
- Reduced glutathione [periplasm] + ATP [cytosol] + H2O [cytosol] -> H+ [cytosol] + Phosphate [cytosol] + ADP [cytosol] + Reduced glutathione [cytosol]. Reduced glutathione via ABC system (periplasm), encoded by ECK0819 and ECK0820 and ECK0821 and ECK0822.
- Indole [cytosol] + H+ [cytosol] -> H+ [periplasm] + Indole [periplasm]. Indole transport via proton symport, irreversible (periplasm), encoded by ECK3252 and ECK3253.
- H+ [periplasm] + Indole [periplasm] <-> Indole [cytosol] + H+ [cytosol]. Indole transport via proton symport, reversible (periplasm), encoded by ECK3149.
- H+ [periplasm] + Lactose [cytosol] -> Lactose [periplasm] + H+ [cytosol]. Lactose transport via proton aniport (periplasm), encoded by (ECK2163) or (ECK0072) or (ECK1521).
- H+ [periplasm] + Lactose [periplasm] <-> H+ [cytosol] + Lactose [cytosol]. Lactose transport via proton symport (periplasm), encoded by ECK0340.
- H+ [periplasm] + Melibiose [periplasm] -> Melibiose [cytosol] + H+ [cytosol]. melibiose transport in via symport (periplasm), encoded by ECK4113.
- Melibiose [cytosol] + H+ [periplasm] -> H+ [cytosol] + Melibiose [periplasm]. melibiose transport in via antiport (periplasm), encoded by ECK1521.
- ATP [cytosol] + H2O [cytosol] + L-Threonine [periplasm] -> H+ [cytosol] + Phosphate [cytosol] + ADP [cytosol] + L-Threonine [cytosol]. L-threonine transport via ABC system (periplasm), encoded by ECK3438 and ECK3439 and ECK3440 and ECK3441 and ECK3444.
- H+ [periplasm] + L-Threonine [cytosol] -> H+ [cytosol] + L-Threonine [periplasm]. L-threonine efflux transport via proton antiport (periplasm), encoded by (ECK0802) or (ECK3817).
- H+ [periplasm] + L-Threonine [periplasm] <-> H+ [cytosol] + L-Threonine [cytosol]. L-threonine reversible transport via proton symport (periplasm), encoded by ECK3105.
- Sodium [periplasm] + L-Threonine [periplasm] -> Sodium [cytosol] + L-Threonine [cytosol]. L-threonine  via sodium symport (periplasm), encoded by ECK3080.